Terpenoid backbone biosynthesis - Acinetobacter baumannii D1279779
KEGG pathway abad00900
Organism: Acinetobacter baumannii D1279779 (Prokaryotes > Bacteria > other Gammaproteobacteria > Acinetobacter)
Genes are placed on KEGG's reference pathway by orthology. The organism may not use every step.
Class: Metabolism > Metabolism of terpenoids and polyketides

Terpenoids, also known as isoprenoids, are a large class of natural products consisting of isoprene (C5) units. There are two biosynthetic pathways, the mevalonate pathway and the non-mevalonate pathway or the MEP/DOXP pathway, for the terpenoid building blocks: isopentenyl diphosphate (IPP) and dimethylallyl diphosphate (DMAPP). The action of prenyltransferases then generates higher-order building blocks: geranyl diphosphate (GPP), farsenyl diphosphate (FPP), and geranylgeranyl diphosphate (GGPP), which are the precursors of monoterpenoids (C10), sesquiterpenoids (C15), and diterpenoids (C20), respectively. Condensation of these building blocks gives rise to the precursors of sterols (C30) and carotenoids (C40). The MEP/DOXP pathway is absent in higher animals and fungi, but in green plants the MEP/DOXP and mevalonate pathways co-exist in separate cellular compartments. The MEP/DOXP pathway, operating in the plastids, is responsible for the formation of essential oil monoterpenes and linalyl acetate, some sesquiterpenes, diterpenes, and carotenoids and phytol. The mevalonate pathway, operating in the cytosol, gives rise to triterpenes, sterols, and most sesquiterpenes.

C5 isoprenoid biosynthesis, non-mevalonate pathway (module M00096, partly present):
Step 1: D-Glyceraldehyde 3-phosphate + Pyruvate <=> 1-Deoxy-D-xylulose 5-phosphate. Pyruvate + D-Glyceraldehyde 3-phosphate <=> 1-Deoxy-D-xylulose 5-phosphate + CO2 (R05636, EC 2.2.1.7). Catalysed by 1-deoxy-D-xylulose-5-phosphate synthase: dxs (ABD1_29930).
Step 2: 1-Deoxy-D-xylulose 5-phosphate => 2-C-Methyl-D-erythritol 4-phosphate. 2-C-Methyl-D-erythritol 4-phosphate + NADP+ <=> 1-Deoxy-D-xylulose 5-phosphate + NADPH + H+ (R05688, EC 1.1.1.267). Catalysed by 1-deoxy-D-xylulose-5-phosphate reductoisomerase: dxr (ABD1_19970).
Step 3: 2-C-Methyl-D-erythritol 4-phosphate => 4-(Cytidine 5'-diphospho)-2-C-methyl-D-erythritol. 2-C-Methyl-D-erythritol 4-phosphate + CTP <=> 4-(Cytidine 5'-diphospho)-2-C-methyl-D-erythritol + Diphosphate (R05633, EC 2.7.7.60). Catalysed by 2-C-methyl-D-erythritol 4-phosphate cytidylyltransferase: ispD (ABD1_19140).
Step 4: 4-(Cytidine 5'-diphospho)-2-C-methyl-D-erythritol => 2-Phospho-4-(cytidine 5'-diphospho)-2-C-methyl-D-erythritol. Reaction R05634. No gene is listed for this step.
Step 5: 2-Phospho-4-(cytidine 5'-diphospho)-2-C-methyl-D-erythritol => 2-C-Methyl-D-erythritol 2,4-cyclodiphosphate. 2-Phospho-4-(cytidine 5'-diphospho)-2-C-methyl-D-erythritol <=> 2-C-Methyl-D-erythritol 2,4-cyclodiphosphate + CMP (R05637, EC 4.6.1.12). Catalysed by 2-C-methyl-D-erythritol 2,4-cyclodiphosphate synthase: ispF (ABD1_20080).
Step 6: 2-C-Methyl-D-erythritol 2,4-cyclodiphosphate => 1-Hydroxy-2-methyl-2-butenyl 4-diphosphate. 2-C-Methyl-D-erythritol 2,4-cyclodiphosphate + 2 Reduced ferredoxin <=> 1-Hydroxy-2-methyl-2-butenyl 4-diphosphate + H2O + 2 Oxidized ferredoxin (R08689, EC 1.17.7.1). Catalysed by (E)-4-hydroxy-3-methylbut-2-enyl-diphosphate synthase: ispG (ABD1_04730). Alternatively: 1-Hydroxy-2-methyl-2-butenyl 4-diphosphate + H2O + Oxidized flavodoxin <=> 2-C-Methyl-D-erythritol 2,4-cyclodiphosphate + Reduced flavodoxin (R10859, EC 1.17.7.3). Catalysed by (E)-4-hydroxy-3-methylbut-2-enyl-diphosphate synthase: ispG.
Step 7: 1-Hydroxy-2-methyl-2-butenyl 4-diphosphate => Isopentenyl diphosphate. 1-Hydroxy-2-methyl-2-butenyl 4-diphosphate + 2 Reduced ferredoxin + 2 H+ <=> Isopentenyl diphosphate + 2 Oxidized ferredoxin + H2O (R05884, EC 1.17.7.4). Catalysed by 4-hydroxy-3-methylbut-2-en-1-yl diphosphate reductase: ispH (ABD1_30570).
Step 8: Isopentenyl diphosphate <=> Dimethylallyl diphosphate. Reaction R01123. No gene is listed for this step.

C10-C20 isoprenoid biosynthesis, bacteria (module M00364, partly present):
Step 1: Dimethylallyl diphosphate + Isopentenyl diphosphate => Geranyl diphosphate. Dimethylallyl diphosphate + Isopentenyl diphosphate <=> Diphosphate + Geranyl diphosphate (R01658, EC 2.5.1.1). Catalysed by farnesyl diphosphate synthase: ispA (ABD1_27070).
Step 2: Geranyl diphosphate + Isopentenyl diphosphate => trans,trans-Farnesyl diphosphate. Geranyl diphosphate + Isopentenyl diphosphate <=> Diphosphate + trans,trans-Farnesyl diphosphate (R02003, EC 2.5.1.10). Catalysed by farnesyl diphosphate synthase: ispA.
Step 3: trans,trans-Farnesyl diphosphate + Isopentenyl diphosphate => Geranylgeranyl diphosphate. Reaction R02061. No gene is listed for this step.

Further reactions:
* Acetyl-CoA <=> Acetoacetyl-CoA. 2 Acetyl-CoA <=> CoA + Acetoacetyl-CoA (R00238, EC 2.3.1.9). Catalysed by acetyl-CoA C-acetyltransferase: atoB (ABD1_17240), ABD1_20580, ABD1_27880, ABD1_27970.
* 1-Hydroxy-2-methyl-2-butenyl 4-diphosphate => Dimethylallyl diphosphate. Dimethylallyl diphosphate + 2 Oxidized ferredoxin + H2O <=> 1-Hydroxy-2-methyl-2-butenyl 4-diphosphate + 2 Reduced ferredoxin + 2 H+ (R08210, EC 1.17.7.4). Catalysed by 4-hydroxy-3-methylbut-2-en-1-yl diphosphate reductase: ispH.
* trans,trans-Farnesyl diphosphate => di-trans,poly-cis-Undecaprenyl diphosphate. trans,trans-Farnesyl diphosphate + 8 Isopentenyl diphosphate <=> di-trans,poly-cis-Undecaprenyl diphosphate + 8 Diphosphate (R06447, EC 2.5.1.31). Catalysed by undecaprenyl diphosphate synthase: ispU (ABD1_19990).
* trans,trans-Farnesyl diphosphate => all-trans-Octaprenyl diphosphate. trans,trans-Farnesyl diphosphate + 5 Isopentenyl diphosphate <=> all-trans-Octaprenyl diphosphate + 5 Diphosphate (R09248, EC 2.5.1.90). Catalysed by octaprenyl-diphosphate synthase: ispB (ABD1_26790).

Compounds on the reference map, across all species:
Pyruvate; Acetyl-CoA; D-Glyceraldehyde 3-phosphate; Isopentenyl diphosphate; Dimethylallyl diphosphate; Acetoacetyl-CoA; Geranyl diphosphate; Geranylgeranyl diphosphate; (S)-3-Hydroxy-3-methylglutaryl-CoA; (R)-Mevalonate; trans,trans-Farnesyl diphosphate; (R)-5-Phosphomevalonate; (2E,6E)-Farnesol; (R)-5-Diphosphomevalonate; all-trans-Hexaprenyl diphosphate; cis-1,4-Polyisoprene; 2-trans,6-trans-Farnesal; all-trans-Nonaprenyl diphosphate; all-trans-Octaprenyl diphosphate; all-trans-Heptaprenyl diphosphate; Protein C-terminal S-farnesyl-L-cysteine; di-trans,poly-cis-Undecaprenyl diphosphate; Protein C-terminal S-farnesyl-L-cysteine methyl ester; Phytyl diphosphate; ditrans,polycis-Polyprenyl diphosphate; Polyprenol; 2-C-Methyl-D-erythritol 4-phosphate; 4-(Cytidine 5'-diphospho)-2-C-methyl-D-erythritol; 2-Phospho-4-(cytidine 5'-diphospho)-2-C-methyl-D-erythritol; 1-Deoxy-D-xylulose 5-phosphate; 2-C-Methyl-D-erythritol 2,4-cyclodiphosphate; 1-Hydroxy-2-methyl-2-butenyl 4-diphosphate; Isoprene; 2-cis,6-trans-Farnesyl diphosphate; all-trans-Decaprenyl diphosphate; trans,octacis-Decaprenyl diphosphate; Farnesylcysteine; 2-cis,6-cis-Farnesyl diphosphate; tritrans,heptacis-Undecaprenyl diphosphate; trans,polycis-Polyprenyl diphosphate; S-Farnesyl protein; trans,trans-Farnesyl phosphate; Isopentenyl phosphate; (R)-Mevalonate 3-phosphate; (R)-Mevalonate 3,5-bisphosphate; trans-Anhydromevalonate 5-phosphate

Related pathways:
* Glycolysis / Gluconeogenesis; Ubiquinone and other terpenoid-quinone biosynthesis; Cysteine and methionine metabolism
